SRR9274778.asm1 (Gibbons-Lab/2021_microbiome_course_data): Nucleotide Salvage Pathway
Organism: an organism or community that the file does not name
116 reactions and 67 genes.
The model file names no subsystems; reactions are grouped by the subsystem or pathway that their identifiers have in BiGG, VMH, KEGG or MetaCyc, so a group may be only a fragment of its pathway.

reaction | equation | compartment | EC | gene rule | PMID
3NTD4pp: 3'-nucleotidase (CMP) (periplasm) | 3 CMP + H2O -> Cytidine + Phosphate | periplasm | 3.1.3.6 | k141_131_236 | -
3NTD7pp: 3'-nucleotidase (AMP) (periplasm) | 3 AMP + H2O -> Adenosine + Phosphate | periplasm | 3.1.3.6 | k141_131_236 | -
ADK1: Adenylate kinase | AMP + ATP <-> 2 ADP | cytosol | 2.7.4.3 | k141_108_66 or k141_20_5 | -
ADK3: Adentylate kinase (GTP) | AMP + GTP <-> ADP + GDP | cytosol | 2.7.4.10, 2.7.4.4 | k141_108_66 | -
ADNCYC: Adenylate cyclase | ATP -> CAMP + Diphosphate | cytosol | 4.6.1.1 | - | -
PDE1: 3',5'-cyclic-nucleotide phosphodiesterase | CAMP + H2O -> AMP + H+ | cytosol | 3.1.4.17, 3.1.4.53 | k141_174_89 | -
ADPRDP: ADPribose diphosphatase | ADPribose + H2O -> AMP + 2 H+ + Alpha-D-Ribose 5-phosphate | cytosol | 3.6.1.13 | k141_169_54 or k141_27_26 | -
AMPN: AMP nucleosidase | AMP + H2O -> Adenine + Alpha-D-Ribose 5-phosphate | cytosol | 3.2.2.4 | k141_27_82 | -
ADD: Adenine deaminase | Adenine + H2O + H+ -> Hypoxanthine + Ammonium | cytosol | 3.5.4.2 | k141_79_72 | -
HXPRT: Hypoxanthine phosphoribosyltransferase (Hypoxanthine) | Hypoxanthine + 5-Phospho-alpha-D-ribose 1-diphosphate -> IMP + Diphosphate | cytosol | 2.4.2.8 | k141_108_65 | -
NTD11: 5'-nucleotidase (IMP) | H2O + IMP -> Inosine + Phosphate | cytosol | 3.1.3.5, 3.1.3.99 | k141_131_236 | -
PUNP5: Purine-nucleoside phosphorylase (Inosine) | Inosine + Phosphate <-> Hypoxanthine + Alpha-D-Ribose 1-phosphate | cytosol | 2.4.2.1, 2.4.2.15 | k141_109_13 or k141_24_16 | -
PUNP6: Purine-nucleoside phosphorylase (Deoxyinosine) | Deoxyinosine + Phosphate <-> 2-Deoxy-D-ribose 1-phosphate + Hypoxanthine | cytosol | 2.4.2.1, 2.4.2.4 | k141_109_13 or k141_24_16 | -
DURIPP: Deoxyuridine phosphorylase | Deoxyuridine + Phosphate <-> 2-Deoxy-D-ribose 1-phosphate + Uracil | cytosol | 2.4.2.1, 2.4.2.2, 2.4.2.3, 2.4.2.4 | k141_109_13 or k141_24_16 | -
PUNP2: Purine-nucleoside phosphorylase (Deoxyadenosine) | Deoxyadenosine + Phosphate <-> 2-Deoxy-D-ribose 1-phosphate + Adenine | cytosol | 2.4.2.1 | k141_109_13 or k141_24_16 | -
PUNP4: Purine-nucleoside phosphorylase (Deoxyguanosine) | Deoxyguanosine + Phosphate <-> 2-Deoxy-D-ribose 1-phosphate + Guanine | cytosol | 2.4.2.1, 2.4.2.4 | k141_109_13 or k141_24_16 | -
TMDPP: Thymidine phosphorylase | Phosphate + Thymidine <-> 2-Deoxy-D-ribose 1-phosphate + Thymine | cytosol | 2.4.2.2, 2.4.2.4 | k141_109_13 | -
GUAD: Guanine deaminase | Guanine + H2O + H+ -> Ammonium + Xanthine | cytosol | 3.5.4.3 | k141_131_247 | -
PUNP7: Purine-nucleoside phosphorylase (Xanthosine) | Phosphate + Xanthosine <-> Alpha-D-Ribose 1-phosphate + Xanthine | cytosol | 2.4.2.-, 2.4.2.1 | k141_109_13 or k141_24_16 | -
PUNP1: Purine-nucleoside phosphorylase (Adenosine) | Adenosine + Phosphate <-> Adenine + Alpha-D-Ribose 1-phosphate | cytosol | 2.4.2.1 | k141_109_13 or k141_24_16 | -
ADPT: Adenine phosphoribosyltransferase | Adenine + 5-Phospho-alpha-D-ribose 1-diphosphate -> AMP + Diphosphate | cytosol | 2.4.2.7, 2.4.2.8 | k141_108_65 or k141_221_5 or k141_35_35 | -
PUNP3: Purine-nucleoside phosphorylase (Guanosine) | Guanosine + Phosphate <-> Guanine + Alpha-D-Ribose 1-phosphate | cytosol | 2.4.2.1, 2.4.2.15 | k141_109_13 or k141_24_16 | -
GUAPRT: Guanine phosphoribosyltransferase | Guanine + 5-Phospho-alpha-D-ribose 1-diphosphate -> GMP + Diphosphate | cytosol | 2.4.2.22, 2.4.2.7, 2.4.2.8 | k141_108_65 or k141_221_5 or k141_35_35 | -
GK1: Guanylate kinase (GMP:ATP) | ATP + GMP <-> ADP + GDP | cytosol | 2.7.4.8 | k141_108_28 | -
NTD9: 5'-nucleotidase (GMP) | GMP + H2O -> Guanosine + Phosphate | cytosol | 3.1.3.5 | k141_131_236 or k141_194_112 | -
XPPT: Xanthine phosphoribosyltransferase | 5-Phospho-alpha-D-ribose 1-diphosphate + Xanthine -> Diphosphate + Xanthosine 5'-phosphate | cytosol | 2.4.2.22, 2.4.2.8 | k141_108_65 or k141_144_69 | -
NTD10: 5'-nucleotidase (XMP) | H2O + Xanthosine 5'-phosphate -> Phosphate + Xanthosine | cytosol | 3.1.3.5 | k141_131_236 or k141_194_112 | -
DURADx: Dihydrouracil dehydrogenase (NAD) | 5,6-dihydrouracil + NAD+ <-> H+ + NADH + Uracil | cytosol | 1.3.1.1 | k141_24_5 | -
UPPRT: Uracil phosphoribosyltransferase | 5-Phospho-alpha-D-ribose 1-diphosphate + Uracil -> Diphosphate + UMP | cytosol | 2.4.2.9 | k141_221_96 | -
NTD2: 5'-nucleotidase (UMP) | H2O + UMP -> Phosphate + Uridine | cytosol | 3.1.3.5 | k141_131_236 or k141_194_112 | -
URIK1: Uridine kinase  ATPUridine | ATP + Uridine -> ADP + H+ + UMP | cytosol | 2.7.1.213, 2.7.1.48 | k141_88_8 or k141_90_18 | -
UMPK: UMP kinase | ATP + UMP <-> ADP + UDP | cytosol | 2.7.4.14, 2.7.4.22, 2.7.4.4 | k141_131_194 or k141_131_255 or k141_169_58 or (k141_131_194 and k141_131_255) | -
URIK2: Uridine kinase (GTP:Uridine) | GTP + Uridine -> GDP + H+ + UMP | cytosol | 2.7.1.48 | k141_88_8 or k141_90_18 | -
AP4AS: Ap4A synthetase | 2 ATP + H+ -> P1,P4-Bis(5'-adenosyl) tetraphosphate + Diphosphate | cytosol | 2.7.7 | k141_108_52 or k141_21_15 | -
AP4AH: Ap4A hydrolase | P1,P4-Bis(5'-adenosyl) tetraphosphate + H2O -> 2 ADP + 2 H+ | cytosol | 3.6.1.41 | - | -
ATPHs: ATP amine hydrolysis (spontaneous) | ATP + H2O + H+ -> ITP + Ammonium | cytosol | 3.5.4.17, 3.5.4.18 | none (spontaneous) | -
ADK4: Adentylate kinase (ITP) | AMP + ITP <-> ADP + IDP | cytosol | - | k141_108_66 | -
NTP10: Nucleoside-triphosphatase (ITP) | H2O + ITP -> H+ + IDP + Phosphate | cytosol | 3.6.1.5 | k141_131_186 | -
NTPP9: Nucleoside triphosphate pyrophosphorylase (itp) | H2O + ITP -> H+ + IMP + Diphosphate | cytosol | 3.6.1.-, 3.6.1.8, 3.6.1.9 | k141_144_113 or k141_221_262 | -
CSND: Cytosine deaminase | Cytosine + H2O + H+ -> Ammonium + Uracil | cytosol | 3.5.4.1 | k141_131_201 | -
CYTK1: Cytidylate kinase (CMP) | ATP + CMP <-> ADP + CDP | cytosol | 2.7.4.14, 2.7.4.25 | k141_131_255 or k141_169_58 | -
NDPK3: Nucleoside-diphosphate kinase (ATP:CDP) | ATP + CDP <-> ADP + CTP | cytosol | 2.7.4.6 | k141_108_66 or k141_161_13 | -
NTP5: Nucleoside-triphosphatase (CTP) | CTP + H2O -> CDP + H+ + Phosphate | cytosol | 3.6.1.15, 3.6.1.5 | k141_131_186 | -
PYK4: Pyruvate kinase(4) | CDP + H+ + Phosphoenolpyruvate -> CTP + Pyruvate | cytosol | 2.7.1.40 | k141_221_20 | -
NTPP4: Nucleoside triphosphate pyrophosphorylase (ctp) | CTP + H2O -> CMP + H+ + Diphosphate | cytosol | 3.6.1.65, 3.6.1.8, 3.6.1.9 | k141_144_113 | -
RNTR3: Ribonucleoside triphosphate reductase  CTP | CTP + Reduced thioredoxin -> DCTP + H2O + Oxidized thioredoxin | cytosol | 1.17.4.2 | k141_108_38 or k141_131_206 | -
DCTPD: DCTP deaminase | DCTP + H2O + H+ -> DUTP + Ammonium | cytosol | 3.5.4.13 | k141_194_9 | -
DUTPDP: DUTP diphosphatase | DUTP + H2O -> DUMP + H+ + Diphosphate | cytosol | 3.6.1.-, 3.6.1.23, 3.6.1.9 | k141_144_113 or k141_88_50 | -
NTD1: 5'-nucleotidase (dUMP) | DUMP + H2O -> Deoxyuridine + Phosphate | cytosol | 3.1.3.5, 3.1.3.89 | k141_131_236 or k141_194_112 | -
DURIK1: Deoxyuridine kinase (ATP:Deoxyuridine) | ATP + Deoxyuridine -> ADP + DUMP + H+ | cytosol | 2.7.1.145, 2.7.1.21 | k141_131_160 | -
TMDS: Thymidylate synthase | DUMP + 5,10-Methylenetetrahydrofolate -> 7,8-Dihydrofolate + DTMP | cytosol | 2.1.1.45 | k141_131_268 | -
DTMPK: DTMP kinase | ATP + DTMP <-> ADP + DTDP | cytosol | 2.7.4.12, 2.7.4.13, 2.7.4.9 | - | -
NDPK4: Nucleoside-diphosphate kinase (ATP:dTDP) | ATP + DTDP <-> ADP + DTTP | cytosol | 2.7.4.6 | k141_108_66 or k141_161_13 | -
NTPP7: Nucleoside triphosphate pyrophosphorylase (dttp) | DTTP + H2O -> DTMP + H+ + Diphosphate | cytosol | 3.6.1.19, 3.6.1.9 | k141_144_113 or k141_189_36 | -
NTD5: 5'-nucleotidase (dTMP) | DTMP + H2O -> Phosphate + Thymidine | cytosol | 3.1.3.35, 3.1.3.5, 3.1.3.89 | k141_131_236 or k141_194_112 | -
TMDK1: Thymidine kinase (ATP:thymidine) | ATP + Thymidine -> ADP + DTMP + H+ | cytosol | 2.7.1.145, 2.7.1.21 | k141_131_160 | -
URIDK2r: Uridylate kinase (dUMP) | ATP + DUMP <-> ADP + DUDP | cytosol | 2.7.4.13, 2.7.4.4, 2.7.4.9 | k141_131_194 or k141_131_255 or k141_194_37 | -
NDPK6: Nucleoside-diphosphate kinase (ATP:dUDP) | ATP + DUDP <-> ADP + DUTP | cytosol | 2.7.4.6 | k141_108_66 or k141_161_13 | -
NDPK7: Nucleoside-diphosphate kinase (ATP:dCDP) | ATP + DCDP <-> ADP + DCTP | cytosol | 2.7.4.6 | k141_108_66 or k141_161_13 | -
NTPP3: Nucleoside triphosphate pyrophosphorylase (dctp) | DCTP + H2O -> DCMP + H+ + Diphosphate | cytosol | 3.6.1.12, 3.6.1.65, 3.6.1.9 | k141_144_113 | -
CYTK2: Cytidylate kinase (dCMP) | ATP + DCMP <-> ADP + DCDP | cytosol | 2.7.4.13, 2.7.4.14, 2.7.4.25 | k141_131_255 | -
NTD3: 5'-nucleotidase (dCMP) | DCMP + H2O -> Deoxycytidine + Phosphate | cytosol | 3.1.3.5, 3.1.3.89 | k141_131_236 or k141_194_112 | -
DCYTD: Deoxycytidine deaminase | Deoxycytidine + H2O + H+ -> Deoxyuridine + Ammonium | cytosol | 3.5.4.5 | k141_194_9 | -
RNTR3c: Ribonucleoside-triphosphate reductase (CTP) (flavodoxin) | CTP + Flavodoxin (reduced) - obsolete -> DCTP + Flavodoxin (oxidized) - obsolete + H2O | cytosol | - | k141_108_38 or (k141_108_38 and k141_157_12) | -
RNDR3: Ribonucleoside-diphosphate reductase (CDP) | CDP + Reduced thioredoxin -> DCDP + H2O + Oxidized thioredoxin | cytosol | 1.17.4.1 | k141_131_206 or k141_160_26 or k141_180_66 or k141_82_88 or k141_90_29 or (k141_131_206 and k141_160_26) or (k141_160_25 and k141_160_26) or (k141_160_26 and k141_82_88) or (k141_160_26 and k141_90_29) | -
RNDR3b: Ribonucleoside-diphosphate reductase (CDP) (glutaredoxin) | CDP + Glutaredoxin (reduced) -> DCDP + Glutaredoxin (oxidized) + H2O | cytosol | - | k141_160_26 | -
DGUNC: Diguanylate cyclase | 2 GTP -> Cyclic diguanosine monophosphate + 2 Diphosphate | cytosol | - | k141_108_50 or k141_221_92 or k141_79_106 or k141_82_84 | -
GTPH1: GTP diphosphohydrolase | GTP + 2 H2O -> GMP + 2 H+ + 2 Phosphate | cytosol | 3.6.1.5 | k141_131_231 | -
GTPHs: GTP amine hydrolysis (spontaneous) | GTP + H2O + H+ -> Ammonium + XTP | cytosol | - | none (spontaneous) | -
NTPP11: Nucleoside triphosphate pyrophosphorylase (xtp) | H2O + XTP -> H+ + Diphosphate + Xanthosine 5'-phosphate | cytosol | 3.6.1.-, 3.6.1.66 | k141_144_113 or k141_221_262 | -
GUACYC: Guanylate cyclase | GTP -> 3',5'-Cyclic GMP + Diphosphate | cytosol | 4.6.1.1, 4.6.1.2 | k141_180_90 or k141_219_21 | -
PDE4: 3',5'-cyclic-nucleotide phosphodiesterase | 3',5'-Cyclic GMP + H2O -> GMP + H+ | cytosol | 3.1.4.17, 3.1.4.35 | k141_174_89 | -
LDGUNPD: Linear diguanylate phosphodiesterase | 5-Phosphoguanylyl(3->5)guanosine + H2O -> 2 GMP + H+ | cytosol | - | - | -
NDPK1: Nucleoside-diphosphate kinase (ATP:GDP) | ATP + GDP <-> ADP + GTP | cytosol | 2.7.4.6 | k141_108_66 or k141_161_13 | -
NDPK2: Nucleoside-diphosphate kinase (ATP:UDP) | ATP + UDP <-> ADP + UTP | cytosol | 2.7.4.6 | k141_108_66 or k141_161_13 | -
NTPP8: Nucleoside triphosphate pyrophosphorylase (utp) | H2O + UTP -> H+ + Diphosphate + UMP | cytosol | 3.6.1.8, 3.6.1.9 | k141_144_113 or k141_189_36 | -
RNTR4: Ribonucleoside triphosphate reductase  UTP | Reduced thioredoxin + UTP -> DUTP + H2O + Oxidized thioredoxin | cytosol | 1.17.4.2 | k141_108_38 or k141_131_206 | -
RNTR4c: Ribonucleoside-triphosphate reductase (UTP) (flavodoxin) | Flavodoxin (reduced) - obsolete + UTP -> DUTP + Flavodoxin (oxidized) - obsolete + H2O | cytosol | - | k141_108_38 or (k141_108_38 and k141_157_12) | -
NNATr: Nicotinate-nucleotide adenylyltransferase | ATP + H+ + Nicotinate D-ribonucleotide <-> Deamino-NAD+ + Diphosphate | cytosol | 2.7.7.1, 2.7.7.18 | k141_108_26 | -
NTD4: 5'-nucleotidase (CMP) | CMP + H2O -> Cytidine + Phosphate | cytosol | 3.1.3.5, 3.1.3.91 | k141_131_236 or k141_194_112 | -
CYTD: Cytidine deaminase | Cytidine + H2O + H+ -> Ammonium + Uridine | cytosol | 3.5.4.5 | k141_114_135 | -
CYTDK1: ATP:cytidine 5'-phosphotransferase | ATP + Cytidine -> ADP + CMP + H+ | cytosol | 2.7.1.213, 2.7.1.48 | k141_88_8 or k141_90_18 | -
CYTDK2: Cytidine kinase (GTP) | Cytidine + GTP -> CMP + GDP + H+ | cytosol | 2.7.1.213, 2.7.1.48 | k141_88_8 or k141_90_18 | -
NTD7: 5'-nucleotidase (AMP) | AMP + H2O -> Adenosine + Phosphate | cytosol | 3.1.3.5 | k141_131_236 or k141_194_112 | -
ADA: Adenosine deaminase | Adenosine + H2O + H+ -> Inosine + Ammonium | cytosol | 3.5.4.4 | k141_131_201 or k141_21_103 or k141_49_67 | -
ADNK1: Adenosine kinase | Adenosine + ATP -> ADP + AMP + H+ | cytosol | 2.7.1.20, 2.7.1.74 | k141_108_66 or k141_162_55 | -
NTP3: Nucleoside-triphosphatase (GTP) | GTP + H2O -> GDP + H+ + Phosphate | cytosol | 3.6.1.15, 3.6.1.5, 3.6.5.1, 3.6.5.2, 3.6.5.3, 3.6.5.4, 3.6.5.5, 3.6.5.6 | k141_131_176 or k141_131_186 or k141_131_19 or k141_131_252 or k141_162_31 or k141_82_45 or (k141_162_31 and k141_162_43 and k141_180_82 and k141_221_262) | -
NTPP2: Nucleoside triphosphate pyrophosphorylase (gtp) | GTP + H2O -> GMP + H+ + Diphosphate | cytosol | 3.6.1.-, 3.6.1.8, 3.6.1.9 | k141_144_113 or k141_82_69 or (k141_160_25 and k141_160_26) | -
NTPP6: Nucleoside triphosphate pyrophosphorylase (atp) | ATP + H2O -> AMP + H+ + Diphosphate | cytosol | 3.6.1.8, 3.6.1.9 | k141_144_113 | -
NTPTP2: Nucleoside triphosphate tripolyhydrolase | GTP + H2O -> Guanosine + Inorganic triphosphate | cytosol | - | k141_88_51 | -
PYK2: Pyruvate kinase(2) | H+ + Phosphoenolpyruvate + UDP -> Pyruvate + UTP | cytosol | 2.7.1.40 | k141_221_20 | -
PYK3: Pyruvate kinase(3) | GDP + H+ + Phosphoenolpyruvate -> GTP + Pyruvate | cytosol | 2.7.1.40 | k141_221_20 | -
RNDR1: Ribonucleoside-diphosphate reductase (ADP) | ADP + Reduced thioredoxin -> DADP + H2O + Oxidized thioredoxin | cytosol | 1.17.4.1 | k141_131_206 or k141_160_26 or k141_180_66 or k141_82_88 or k141_90_29 or (k141_131_206 and k141_160_26) or (k141_160_25 and k141_160_26) or (k141_160_26 and k141_82_88) or (k141_160_26 and k141_90_29) | -
DADK: Deoxyadenylate kinase | ATP + DAMP <-> ADP + DADP | cytosol | 2.7.4.11, 2.7.4.13, 2.7.4.3 | k141_108_66 or k141_20_5 | -
NDPK8: Nucleoside-diphosphate kinase (ATP:dADP) | ATP + DADP <-> ADP + DATP | cytosol | 2.7.4.6 | k141_108_66 or k141_161_13 | -
DATPHs: DATP amine hydrolysis (spontaneous) | DATP + H2O + H+ -> DITP(4-) + Ammonium | cytosol | - | none (spontaneous) | -
NTP11: Nucleoside-triphosphatase (dITP) | DITP(4-) + H2O -> DIDP; 2'-deoxyinosine-5'-diphosphate(3-) + H+ + Phosphate | cytosol | - | k141_221_262 | -
NTPP10: Nucleoside triphosphate pyrophosphorylase (ditp) | DITP(4-) + H2O -> DIMP C10H12N4O7P + H+ + Diphosphate | cytosol | 3.6.1.-, 3.6.1.66 | k141_144_113 or k141_221_262 | -
NTD12: 5'-nucleotidase (dIMP) | DIMP C10H12N4O7P + H2O -> Deoxyinosine + Phosphate | cytosol | - | k141_131_236 | -
NTPP5: Nucleoside triphosphate pyrophosphorylase (datp) | DATP + H2O -> DAMP + H+ + Diphosphate | cytosol | 3.6.1.19, 3.6.1.9 | k141_144_113 | -
NTD6: 5'-nucleotidase (dAMP) | DAMP + H2O -> Deoxyadenosine + Phosphate | cytosol | 3.1.3.5, 3.1.3.89 | k141_131_236 or k141_194_112 | -
DADA: Deoxyadenosine deaminase | Deoxyadenosine + H2O + H+ -> Deoxyinosine + Ammonium | cytosol | 3.5.4.4 | k141_131_201 or k141_21_103 or k141_49_67 | -
RNDR1b: Ribonucleoside-diphosphate reductase (ADP) (glutaredoxin) | ADP + Glutaredoxin (reduced) -> DADP + Glutaredoxin (oxidized) + H2O | cytosol | - | k141_160_26 | -
RNDR2: Ribonucleoside-diphosphate reductase (GDP) | GDP + Reduced thioredoxin -> DGDP + H2O + Oxidized thioredoxin | cytosol | 1.17.4.1 | k141_131_206 or k141_160_26 or k141_180_66 or k141_82_88 or k141_90_29 or (k141_131_206 and k141_160_26) or (k141_160_25 and k141_160_26) or (k141_160_26 and k141_82_88) or (k141_160_26 and k141_90_29) | -
DGK1: Deoxyguanylate kinase (dGMP:ATP) | ATP + DGMP <-> ADP + DGDP | cytosol | 2.7.4.12, 2.7.4.13, 2.7.4.8 | k141_108_28 | -
NDPK5: Nucleoside-diphosphate kinase (ATP:dGDP) | ATP + DGDP <-> ADP + DGTP | cytosol | 2.7.4.6 | k141_108_66 or k141_161_13 | -
NTPP1: Nucleoside triphosphate pyrophosphorylase (dgtp) | DGTP + H2O -> DGMP + H+ + Diphosphate | cytosol | 3.6.1.-, 3.6.1.19, 3.6.1.9 | k141_144_113 or k141_82_69 | -
NTD8: 5'-nucleotidase (dGMP) | DGMP + H2O -> Deoxyguanosine + Phosphate | cytosol | 3.1.3.5, 3.1.3.89 | k141_131_236 or k141_194_112 | -
NTPTP1: Nucleoside triphosphate tripolyhydrolase | DGTP + H2O -> Deoxyguanosine + Inorganic triphosphate | cytosol | 3.1.5.1 | k141_88_51 | -
RNDR2b: Ribonucleoside-diphosphate reductase (GDP) (glutaredoxin) | GDP + Glutaredoxin (reduced) -> DGDP + Glutaredoxin (oxidized) + H2O | cytosol | - | k141_160_26 | -
RNDR4: Ribonucleoside-diphosphate reductase (UDP) | Reduced thioredoxin + UDP -> DUDP + H2O + Oxidized thioredoxin | cytosol | 1.17.4.1 | k141_131_206 or k141_160_26 or k141_180_66 or k141_82_88 or k141_90_29 or (k141_131_206 and k141_160_26) or (k141_160_25 and k141_160_26) or (k141_160_26 and k141_82_88) or (k141_160_26 and k141_90_29) | -
RNDR4b: Ribonucleoside-diphosphate reductase (UDP) (glutaredoxin) | Glutaredoxin (reduced) + UDP -> DUDP + Glutaredoxin (oxidized) + H2O | cytosol | - | k141_160_26 | -
RNTR1: Ribonucleoside triphosphate reductase  ATP | ATP + Reduced thioredoxin -> DATP + H2O + Oxidized thioredoxin | cytosol | 1.17.4.2 | k141_108_38 or k141_131_206 | -
RNTR1c: Ribonucleoside-triphosphate reductase (ATP) (flavodoxin) | ATP + Flavodoxin (reduced) - obsolete -> DATP + Flavodoxin (oxidized) - obsolete + H2O | cytosol | - | k141_108_38 or (k141_108_38 and k141_157_12) | -
RNTR2: Ribonucleoside triphosphate reductase  GTP | GTP + Reduced thioredoxin -> DGTP + H2O + Oxidized thioredoxin | cytosol | 1.17.4.2 | k141_108_38 or k141_131_206 | -
RNTR2c: Ribonucleoside-triphosphate reductase (GTP) (flavodoxin) | Flavodoxin (reduced) - obsolete + GTP -> DGTP + Flavodoxin (oxidized) - obsolete + H2O | cytosol | - | k141_108_38 or (k141_108_38 and k141_157_12) | -